One subsystem of 25571 (SBRG/Pseudomonas_putida_GEMs), a genome-scale metabolic model of an organism or community that the file does not name: 23 reactions and 25 genes.
The model file names no subsystems; reactions are grouped by the subsystem or pathway that their identifiers have in BiGG, VMH, KEGG or MetaCyc, so a group may be only a fragment of its pathway.

1. choline sulphatase, EC 3.1.6.6
   Choline sulfate + H2O → Choline + H+ + Sulfate  (cytosol)
   Genes: PP_0077

2. Creatinase, EC 3.5.3.3
   Creatine cytosol + H2O → Sarcosine + Urea  (cytosol)
   Genes: PP_3667

3. dimethylglycine dehydrogenase, EC 1.5.99.2
   N,N-Dimethylglycine + H2O + NAD+ ⇌ Formaldehyde + H+ + NADH + Sarcosine  (cytosol)
   Genes: PP_0315 and PP_0316

4. carnitine 3 dehydrogenase
   L-Carnitine + NAD+ → 3 dehydrocarnitine + H+ + NADH  (cytosol)
   Genes: 12633_00332 or 12633_00333

5. 3 oxoacid CoA transferase Succinyl CoA dehydrocarnitine, EC 2.8.3.5
   3 dehydrocarnitine + Succinyl-CoA → 3 dehydrocarnitine coenzyme A + Succinate  (cytosol)
   Genes: PP_3122 and PP_3123

6. Glycine betaine CoA C acetyltransferase, EC 2.3.1.9
   CoA + 3 dehydrocarnitine coenzyme A ⇌ Acetyl-CoA + Glycine betaine coenzyme A  (cytosol)
   Genes: PP_2051 or PP_0303

7. Glycine betaine CoA thioesterase
   Glycine betaine coenzyme A + H2O → CoA + Glycine betaine + H+  (cytosol)
   Genes: PP_0301

8. Glycine betaine demethylase
   Glycine betaine + H2O + O2 → N,N-Dimethylglycine + Formaldehyde + Hydrogen peroxide  (cytosol)
   Genes: PP_0310 and PP_0311

9. Creatinine iminohydrolase, EC 3.5.4.21
   Creatinine + H2O + H+ → N Methylhydantoin + Ammonium  (cytosol)
   Genes: codA

10. N methylhydantoinase ATP hydrolysing, EC 3.5.2.14
   ATP + 2 H2O + N Methylhydantoin → N Carbamoylsarcosine + ADP + 2 H+ + Phosphate  (cytosol)
   Genes: oplA and oplB

11. 1 4 diguanidinobutane amidinohydrolase, EC 3.5.3.20
   1 4 Diguanidinobutane + H2O → Agmatine + Urea  (cytosol)

12. guanidinoacetase, EC 3.5.3.2
   Guanidinoacetate + H2O → Glycine + Urea  (cytosol)

13. gamma glutamyl beta aminopropionate dehydrogenase
   Gamma glutamyl beta Aminopropion aldehyde + H2O + NAD+ ⇌ gamma glutamyl gamma beta Aminopropionate + 2 H+ + NADH  (cytosol)
   Genes: PP_5278

14. gamma glutamyl beta aminopropionic acid hydrolase
   gamma glutamyl gamma beta Aminopropionate + H2O → Beta-Alanine + L-Glutamate  (cytosol)
   Genes: PP_1842

15. gamma glutamyl cadaverine synthase
   1,5-Diaminopentane + ATP + L-Glutamate → ADP + Gamma glutamyl cadaverine synthase + H+ + Phosphate  (cytosol)
   Genes: PP_3148 or PP_4399 or PP_2178 or PP_5299 or PP_4547

16. gamma glutamyl cadaverine oxidase
   Gamma glutamyl cadaverine synthase + H2O + O2 → Gamma glutamyl delta Aminopentanal + Hydrogen peroxide + Ammonium  (cytosol)
   Genes: PP_3146 or PP_4020

17. gamma glutamyl delta aminovalerate dehydrogenase
   Gamma glutamyl delta Aminopentanal + H2O + NAD+ ⇌ Gamma glutamyl gamma delta Aminovalerate acid + 2 H+ + NADH  (cytosol)
   Genes: PP_5278

18. gamma glutamyl delta amino valeric acid hydrolase
   Gamma glutamyl gamma delta Aminovalerate acid + H2O → 5-Aminopentanoate + L-Glutamate  (cytosol)
   Genes: PP_1842

19. gamma glutamyl diaminopropane synthase
   1 3 Diaminopropane + ATP + L-Glutamate → ADP + Gamma glutamyl diaminopropane + H+ + Phosphate  (cytosol)
   Genes: PP_4547 or PP_3148 or PP_5299 or PP_2178 or PP_4399

20. gamma glutamyl spermidine synthase
   ATP + L-Glutamate + Spermidine → ADP + Gamma glutamyl spermidine + H+ + Phosphate  (cytosol)
   Genes: PP_3148

21. gamma glutamyl spermidine oxidase
   Gamma glutamyl spermidine + H2O + O2 → 1 3 Diaminopropane + Gamma-glutamyl-gamma-butyraldehyde + Hydrogen peroxide  (cytosol)
   Genes: PP_3146 or PP_4020

22. gamma glutamyl gamma aminobutyric acid dehydrogenase
   Gamma-glutamyl-gamma-butyraldehyde + H2O + NAD+ ⇌ Gamma-glutamyl-gamma aminobutyric acid + 2 H+ + NADH  (cytosol)
   Genes: PP_5278

23. guanidinovalerate amidinohydrolase
   Delta Guanidinovaleric acid + H2O → 5-Aminopentanoate + Urea  (cytosol)

Subsystem: Alternate Carbon and Nitrogen source, Amines and Polyamines Metabolism